A KEGG organism pathway
Organism: Novosphingobium sp. P6W (Prokaryotes > Bacteria > Alphaproteobacteria > Novosphingobium)
Projected from a reference pathway through KEGG orthologs, so not all of it need apply to this organism.
Only part of this genome's gene assignments is listed here.

Genes:
- flgC (TQ38_001465): flagellar basal-body rod protein FlgC [K02388]
- flgC (TQ38_003300): flagellar basal-body rod protein FlgC [K02388]
- TQ38_001345: flagellar hook assembly protein FlgD [K02389]
- flgG (TQ38_001590): flagellar basal-body rod protein FlgG [K02392]
- flgG (TQ38_003280): flagellar basal-body rod protein FlgG [K02392]
- flgK (TQ38_001540): flagellar hook-associated protein 1 [K02396]
- flgK (TQ38_003260): flagellar hook-associated protein 1 [K02396]
- TQ38_001545: flagellin [K02397]
- flgM (TQ38_003325): negative regulator of flagellin synthesis FlgM [K02398]
- fliF (TQ38_001370): flagellar M-ring protein FliF [K02409]
- fliF (TQ38_003210): flagellar M-ring protein FliF [K02409]
- TQ38_001525: flagellar protein export ATPase FliI [K02412; EC 7.4.2.8]
- fliI (TQ38_003195): FliI/YscN family ATPase [K02412; EC 7.4.2.8]
- fliP (TQ38_001480): flagellar biosynthesis protein FliP [K02419]
- fliP (TQ38_003160): flagellar biosynthesis protein FliP [K02419]
- TQ38_001455: flagellar biosynthetic protein FliQ [K02420]
- fliR (TQ38_001450): flagellar biosynthesis protein FliR [K02421]
- fliR (TQ38_003150): flagellar biosynthesis protein FliR [K02421]
- motA (TQ38_003250): flagellar motor stator protein MotA [K02556]
- rpoN (TQ38_003940): RNA polymerase sigma-54 factor [K03092]

Name of this pathway: Flagellar assembly - Novosphingobium sp. P6W
KEGG pathway nov02040
Class: Cellular Processes > Cell motility
